Reactions with no subsystem in Komagataella phaffii GS115 (part 10 of 115)
Subsystem of modelPP_galactosidase (edkerk/pcSecYeastSpecies), a genome-scale metabolic model of Komagataella phaffii GS115. It holds 18090 reactions and 849 genes.

1710. oxoglutarate dehydrogenase (lipoamide)
   H+ + 2-Oxoglutarate + Lipoamide => CO2 + S-Succinyldihydrolipoamide  (mitochondrion)
   Genes: PAS_chr2-1_0089

1711. oxoglutarate dehydrogenase (lipoamide)
   CO2 + S-Succinyldihydrolipoamide => H+ + 2-Oxoglutarate + Lipoamide  (mitochondrion)
   Genes: PAS_chr2-1_0089

1712. oxoglutarate dehydrogenase (lipoamide)
   H+ + 2-Oxoglutarate + Lipoamide => CO2 + S-Succinyldihydrolipoamide  (mitochondrion)
   Genes: PAS_chr2-2_0048

1713. oxoglutarate dehydrogenase (lipoamide)
   CO2 + S-Succinyldihydrolipoamide => H+ + 2-Oxoglutarate + Lipoamide  (mitochondrion)
   Genes: PAS_chr2-2_0048

1714. oxoglutarate dehydrogenase (lipoamide)
   H+ + 2-Oxoglutarate + Lipoamide => CO2 + S-Succinyldihydrolipoamide  (mitochondrion)
   Genes: PAS_chr1-3_0094

1715. oxoglutarate dehydrogenase (lipoamide)
   CO2 + S-Succinyldihydrolipoamide => H+ + 2-Oxoglutarate + Lipoamide  (mitochondrion)
   Genes: PAS_chr1-3_0094

1716. L-alanine transaminase, mitochondrial
   2-Oxoglutarate + L-Alanine => Pyruvate + L-Glutamate  (mitochondrion)
   Genes: PAS_chr3_0482

1717. isoleucine transaminase, mitochondrial
   L-Glutamate + (S)-3-Methyl-2-oxopentanoate => 2-Oxoglutarate + L-Isoleucine  (mitochondrion)
   Genes: PAS_chr4_0248

1718. L-erythro-4-Hydroxyglutamate:2-oxoglutarate aminotransferase, mitochondrial
   2-Oxoglutarate + L-erythro-4-Hydroxyglutamate => L-Glutamate + 4-Hydroxy-2-oxoglutarate  (mitochondrion)
   Genes: PAS_chr1-1_0200

1719. leucine transaminase, mitochondrial
   L-Glutamate + 4-Methyl-2-oxopentanoate => 2-Oxoglutarate + L-Leucine  (mitochondrion)
   Genes: PAS_chr4_0248

1720. isoleucine transaminase, mitochondrial
   2-Oxoglutarate + L-Isoleucine => L-Glutamate + (S)-3-Methyl-2-oxopentanoate  (mitochondrion)
   Genes: PAS_chr4_0248

1721. 3-methyl-2-oxobutanoate dehydrogenase
   3 H+ + Thiamine diphosphate + (S)-3-Methyl-2-oxopentanoate => CO2 + 2-Methyl-1-hydroxybutyl-ThPP  (mitochondrion)

1722. 3-methyl-2-oxobutanoate dehydrogenase (2-methylpropanoyl-transferring)
   Lipoamide + 2-Methyl-1-hydroxybutyl-ThPP => 2 H+ + Thiamine diphosphate + [Dihydrolipoyllysine-residue (2-methylpropanoyl)transferase] S-(2-methylbutanoyl)dihydrolipoyllysine  (mitochondrion)

1723. (S)-2-methylbutanoyl-CoA:enzyme N6-(dihydrolipoyl)lysine S-(2-methylbutanoyl)transferase
   CoA + [Dihydrolipoyllysine-residue (2-methylpropanoyl)transferase] S-(2-methylbutanoyl)dihydrolipoyllysine => Dihydrolipoamide + (S)-2-Methylbutanoyl-CoA  (mitochondrion)

1724. (S)-2-methylbutanoyl-CoA:acceptor 2,3-oxidoreductase
   NAD+ + (S)-2-Methylbutanoyl-CoA => H+ + NADH + 2-Methylbut-2-enoyl-CoA  (mitochondrion)

1725. glycine-cleavage complex (lipoamide), mitochondrial
   NAD+ + Dihydrolipoamide => H+ + NADH + Lipoamide  (mitochondrion)
   Genes: PAS_FragB_0053

1726. 3-Methyl-2-oxobutanoate:lipoamide oxidoreductase(decarboxylating and acceptor-2-methylpropanoylating)
   Lipoamide + 2-Methyl-1-hydroxypropyl-ThPP => H+ + Thiamine diphosphate + [Dihydrolipoyllysine-residue (2-methylpropanoyl)transferase] S-(2-methylpropanoyl)dihydrolipoyllysine  (mitochondrion)

1727. 3-Methyl-2-oxobutanoate:lipoamide oxidoreductase(decarboxylating and acceptor-2-methylpropanoylating)
   CoA + [Dihydrolipoyllysine-residue (2-methylpropanoyl)transferase] S-(2-methylpropanoyl)dihydrolipoyllysine => Dihydrolipoamide + 2-Methylpropanoyl-CoA  (mitochondrion)

1728. glycine-cleavage complex (lipoamide), mitochondrial
   NAD+ + Dihydrolipoamide => H+ + NADH + Lipoamide  (mitochondrion)
   Genes: PAS_chr2-2_0048

1729. 3-methyl-2-oxobutanoate dehydrogenase
   Lipoamide + 3-Methyl-1-hydroxybutyl-ThPP => 2 H+ + Thiamine diphosphate + [Dihydrolipoyllysine-residue (2-methylpropanoyl)transferase] S-(3-methylbutanoyl)dihydrolipoyllysine  (mitochondrion)

1730. 3-methylbutanoyl-CoA:enzyme N6-(dihydrolipoyl)lysine S-(3-methylbutanoyl)transferase
   CoA + [Dihydrolipoyllysine-residue (2-methylpropanoyl)transferase] S-(3-methylbutanoyl)dihydrolipoyllysine => Dihydrolipoamide + 3-Methylbutanoyl-CoA  (mitochondrion)

1731. glycine-cleavage complex (lipoamide), mitochondrial
   NAD+ + Dihydrolipoamide => H+ + NADH + Lipoamide  (mitochondrion)
   Genes: PAS_chr2-2_0492

1732. glycine-cleavage complex (lipoamide), mitochondrial
   H+ + Glycine + Lipoamide => CO2 + S-aminomethyldihydrolipoamide  (mitochondrion)
   Genes: PAS_FragB_0053

1733. glycine-cleavage complex (lipoamide), mitochondrial
   CO2 + S-aminomethyldihydrolipoamide => H+ + Glycine + Lipoamide  (mitochondrion)
   Genes: PAS_FragB_0053

1734. glycine-cleavage complex (lipoamide), mitochondrial
   H+ + Glycine + Lipoamide => CO2 + S-aminomethyldihydrolipoamide  (mitochondrion)
   Genes: PAS_chr2-2_0048

1735. glycine-cleavage complex (lipoamide), mitochondrial
   CO2 + S-aminomethyldihydrolipoamide => H+ + Glycine + Lipoamide  (mitochondrion)
   Genes: PAS_chr2-2_0048

1736. glycine-cleavage complex (lipoamide), mitochondrial
   H+ + Glycine + Lipoamide => CO2 + S-aminomethyldihydrolipoamide  (mitochondrion)
   Genes: PAS_chr2-2_0492

1737. glycine-cleavage complex (lipoamide), mitochondrial
   CO2 + S-aminomethyldihydrolipoamide => H+ + Glycine + Lipoamide  (mitochondrion)
   Genes: PAS_chr2-2_0492

1738. glycine-cleavage complex (lipoamide), mitochondrial
   H+ + Glycine + Lipoamide => CO2 + S-aminomethyldihydrolipoamide  (mitochondrion)
   Genes: PAS_FragB_0009

1739. glycine-cleavage complex (lipoamide), mitochondrial
   CO2 + S-aminomethyldihydrolipoamide => H+ + Glycine + Lipoamide  (mitochondrion)
   Genes: PAS_FragB_0009

1740. glycine cleavage system, mitochondrial
   NAD+ + Glycine + Tetrahydrofolate => CO2 + NADH + 5,10-Methylenetetrahydrofolate + Ammonium  (mitochondrion)
   Genes: PAS_FragB_0053

1741. glycine hydroxymethyltransferase, reversible, mitochondrial
   H2O + Glycine + 5,10-Methylenetetrahydrofolate => Tetrahydrofolate + L-Serine  (mitochondrion)
   Genes: PAS_chr4_0587

1742. phosphatidylserine synthase, yeast-specific, mitochondrial
   L-Serine + CDP-diacylglycerol => H+ + CMP + phosphatidylserine, yeast-specific  (mitochondrion)
   Genes: PAS_chr1-1_0420

1743. phosphatidylserine decarboxylase, yeast-specific, mitochondrial
   H+ + phosphatidylserine, yeast-specific => CO2 + phosphatidylethanolamine, yeast-specific  (mitochondrion)
   Genes: PAS_chr1-4_0019

1744. Seryl-tRNA synthetase
   ATP + L-Serine + tRNA(Ser) => Diphosphate + AMP + L-Seryl-tRNA(Ser)  (mitochondrion)
   Genes: PAS_chr1-4_0104

1745. L-serine:tRNASec ligase (AMP-forming)
   ATP + L-Serine + tRNA(Sec) => Diphosphate + AMP + L-Seryl-tRNA(Sec)  (mitochondrion)
   Genes: PAS_chr1-4_0104

1746. glycine hydroxymethyltransferase, reversible, mitochondrial
   Tetrahydrofolate + L-Serine => H2O + Glycine + 5,10-Methylenetetrahydrofolate  (mitochondrion)
   Genes: PAS_chr4_0587

1747. glycine cleavage system, mitochondrial
   NAD+ + Glycine + Tetrahydrofolate => CO2 + NADH + 5,10-Methylenetetrahydrofolate + Ammonium  (mitochondrion)
   Genes: PAS_chr2-2_0048

1748. methylenetetrahydrofolate dehydrogenase (NADP), mitochondrial
   NADP + 5,10-Methylenetetrahydrofolate => NADPH + 5,10-Methenyltetrahydrofolate  (mitochondrion)
   Genes: PAS_chr1-4_0632

1749. methenyltetrahydrifikate cyclohydrolase, mitochondrial
   H2O + 5,10-Methenyltetrahydrofolate => H+ + 10-Formyltetrahydrofolate  (mitochondrion)
   Genes: PAS_chr1-4_0632

1750. formyltetrahydrofolate dehydrogenase
   H2O + NADP + 10-Formyltetrahydrofolate => H+ + CO2 + NADPH + Tetrahydrofolate  (mitochondrion)

1751. glycine cleavage system, mitochondrial
   NAD+ + Glycine + Tetrahydrofolate => CO2 + NADH + 5,10-Methylenetetrahydrofolate + Ammonium  (mitochondrion)
   Genes: PAS_chr2-2_0492

1752. glycine cleavage system, mitochondrial
   NAD+ + Glycine + Tetrahydrofolate => CO2 + NADH + 5,10-Methylenetetrahydrofolate + Ammonium  (mitochondrion)
   Genes: PAS_FragB_0009

1753. formate-tetrahydrofolate ligase, mitochondrial irreversible
   ATP + Tetrahydrofolate + Formate => Phosphate + ADP + 10-Formyltetrahydrofolate  (mitochondrion)
   Genes: PAS_chr1-4_0632

1754. methenyltetrahydrifikate cyclohydrolase, mitochondrial
   H+ + 10-Formyltetrahydrofolate => H2O + 5,10-Methenyltetrahydrofolate  (mitochondrion)
   Genes: PAS_chr1-4_0632

1755. methylenetetrahydrofolate dehydrogenase (NADP), mitochondrial
   NADPH + 5,10-Methenyltetrahydrofolate => NADP + 5,10-Methylenetetrahydrofolate  (mitochondrion)
   Genes: PAS_chr1-4_0632

1756. tetrahydrofolate aminomethyltransferase, mitochondrial
   H2O + 5,10-Methenyltetrahydrofolate => H+ + 5-Formyltetrahydrofolate  (mitochondrion)
   Genes: PAS_FragB_0053

1757. 5-formethyltetrahydrofolate cyclo-ligase, mitochondrial
   ATP + 5-Formyltetrahydrofolate => Phosphate + ADP + 5,10-Methenyltetrahydrofolate  (mitochondrion)
   Genes: PAS_chr4_0247

1758. tetrahydrofolate aminomethyltransferase, mitochondrial
   H2O + 5,10-Methenyltetrahydrofolate => H+ + 5-Formyltetrahydrofolate  (mitochondrion)
   Genes: PAS_chr2-2_0492

1759. tetrahydrofolate aminomethyltransferase, mitochondrial
   H2O + 5,10-Methenyltetrahydrofolate => H+ + 5-Formyltetrahydrofolate  (mitochondrion)
   Genes: PAS_FragB_0009

1760. tetrahydrofolate aminomethyltransferase, mitochondrial
   H2O + 5,10-Methenyltetrahydrofolate => H+ + 5-Formyltetrahydrofolate  (mitochondrion)
   Genes: PAS_chr1-4_0593 and PAS_chr2-2_0294

1761. Methionyl-tRNA formyltransferase, mitochondrial
   10-Formyltetrahydrofolate + L-Methionyl-tRNA (Met) => H+ + Tetrahydrofolate + N-Formylmethionyl-tRNA  (mitochondrion)
   Genes: PAS_chr1-1_0212

1762. glycine-cleavage system (lipoamide) irreversible, mitochondrial
   Tetrahydrofolate + S-aminomethyldihydrolipoamide => 5,10-Methylenetetrahydrofolate + Ammonium + Dihydrolipoamide  (mitochondrion)
   Genes: PAS_FragB_0053

1763. glycine-cleavage complex (lipoamide), mitochondrial
   NAD+ + Dihydrolipoamide => H+ + NADH + Lipoamide  (mitochondrion)
   Genes: PAS_FragB_0009

1764. glycine-cleavage complex (lipoamide), mitochondrial
   H+ + NADH + Lipoamide => NAD+ + Dihydrolipoamide  (mitochondrion)
   Genes: PAS_FragB_0053

1765. pyruvate dehydrogenase (dihydrolipoamide dehydrogenase)
   NAD+ + Dihydrolipoamide => H+ + NADH + Lipoamide  (mitochondrion)
   Genes: PAS_chr2-1_0089

1766. glycine-cleavage complex (lipoamide), mitochondrial
   H+ + NADH + Lipoamide => NAD+ + Dihydrolipoamide  (mitochondrion)
   Genes: PAS_chr2-2_0048

1767. pyruvate dehydrogenase (dihydrolipoamide dehydrogenase)
   NAD+ + Dihydrolipoamide => H+ + NADH + Lipoamide  (mitochondrion)
   Genes: PAS_chr2-2_0048

1768. glycine-cleavage complex (lipoamide), mitochondrial
   H+ + NADH + Lipoamide => NAD+ + Dihydrolipoamide  (mitochondrion)
   Genes: PAS_chr2-2_0492

1769. pyruvate dehydrogenase (dihydrolipoamide dehydrogenase)
   NAD+ + Dihydrolipoamide => H+ + NADH + Lipoamide  (mitochondrion)
   Genes: PAS_chr1-3_0094

1770. glycine-cleavage complex (lipoamide), mitochondrial
   H+ + NADH + Lipoamide => NAD+ + Dihydrolipoamide  (mitochondrion)
   Genes: PAS_FragB_0009

1771. pyruvate dehydrogenase (lipoamide)
   2-(alpha-Hydroxyethyl)thiamine diphosphate + Lipoamide => H+ + Thiamine diphosphate + [Dihydrolipoyllysine-residue acetyltransferase] S-acetyldihydrolipoyllysine  (mitochondrion)
   Genes: PAS_chr1-1_0050 and PAS_chr1-1_0202 and PAS_chr1-4_0593 and PAS_chr2-2_0294 and PAS_chr1-4_0254

1772. pyruvate dehydrogenase (dihydrolipoamide) reversible
   H+ + CoA + [Dihydrolipoyllysine-residue acetyltransferase] S-acetyldihydrolipoyllysine => Acetyl-CoA + Dihydrolipoamide  (mitochondrion)
   Genes: PAS_chr1-1_0050 and PAS_chr1-1_0202 and PAS_chr1-4_0593 and PAS_chr2-2_0294 and PAS_chr1-4_0254

1773. acetyl-CoA C-acetyltransferase, mitochondrial
   2 Acetyl-CoA => CoA + Acetoacetyl-CoA  (mitochondrion)
   Genes: PAS_chr1-4_0304

1774. Hydroxymethylglutaryl CoA synthase, mitochondrial
   H2O + Acetyl-CoA + Acetoacetyl-CoA => H+ + CoA + Hydroxymethylglutaryl-CoA  (mitochondrion)
   Genes: PAS_chr2-1_0191

1775. Hydroxymethylglutaryl CoA synthase, mitochondrial
   H+ + CoA + Hydroxymethylglutaryl-CoA => H2O + Acetyl-CoA + Acetoacetyl-CoA  (mitochondrion)
   Genes: PAS_chr2-1_0191

1776. 2-isopropylmalate synthase, mitochondrial
   H2O + Acetyl-CoA + 3-Methyl-2-oxobutanoate => H+ + CoA + 3-Carboxy-3-hydroxy-4-methylpentanoate  (mitochondrion)
   Genes: PAS_chr2-1_0415

1777. acetyl-CoA hydrolase, mitochondrial (irreversible)
   H2O + Acetyl-CoA => H+ + CoA + Acetate  (mitochondrion)
   Genes: PAS_chr3_0253

1778. acetyl-CoA synthetase
   ATP + CoA + Acetate => Diphosphate + AMP + Acetyl-CoA  (mitochondrion)
   Genes: PAS_chr2-1_0767

1779. homoserine O-trans-acetylase
   Acetyl-CoA + L-Homoserine => CoA + O-Acetyl-L-homoserine  (mitochondrion)
   Genes: PAS_chr2-1_0383

1780. homoserine O-trans-acetylase
   CoA + O-Acetyl-L-homoserine => Acetyl-CoA + L-Homoserine  (mitochondrion)
   Genes: PAS_chr2-1_0383

1781. N-acteylglutamate synthase, mitochondrial
   Acetyl-CoA + L-Glutamate => H+ + CoA + N-Acetyl-L-glutamate  (mitochondrion)
   Genes: PAS_chr1-4_0215

1782. acetylglutamate kinase, mitochondrial
   ATP + N-Acetyl-L-glutamate => ADP + N-Acetyl-L-glutamyl 5-phosphate  (mitochondrion)
   Genes: PAS_chr2-1_0168

1783. N-acetyl-g-glutamyl-phosphate reductase, irreversible, mitochondrial
   H+ + NADPH + N-Acetyl-L-glutamyl 5-phosphate => Phosphate + NADP + N-Acetyl-L-glutamate 5-semialdehyde  (mitochondrion)
   Genes: PAS_chr2-1_0168

1784. acteylornithine transaminase, irreversible, mitochondrial
   L-Glutamate + N-Acetyl-L-glutamate 5-semialdehyde => 2-Oxoglutarate + N-Acetylornithine  (mitochondrion)
   Genes: PAS_chr4_0645

1785. ornithine transacetylase, irreversible, mitochondrial
   L-Glutamate + N-Acetylornithine => N-Acetyl-L-glutamate + Ornithine  (mitochondrion)
   Genes: PAS_chr3_0176

1786. leucine transaminase, mitochondrial
   2-Oxoglutarate + L-Leucine => L-Glutamate + 4-Methyl-2-oxopentanoate  (mitochondrion)
   Genes: PAS_chr4_0248

1787. 3-methyl-2-oxobutanoate dehydrogenase
   3 H+ + Thiamine diphosphate + 4-Methyl-2-oxopentanoate => CO2 + 3-Methyl-1-hydroxybutyl-ThPP  (mitochondrion)

1788. tyrosine transaminase, irreversible (mitochondrial)
   L-Glutamate + 3-(4-Hydroxyphenyl)pyruvate => 2-Oxoglutarate + L-Tyrosine  (mitochondrion)
   Genes: PAS_chr1-1_0200

1789. valine transaminase, mitochondiral
   2-Oxoglutarate + L-Valine => L-Glutamate + 3-Methyl-2-oxobutanoate  (mitochondrion)
   Genes: PAS_chr4_0248

1790. 3-Methyl-2-oxobutanoate:lipoamide oxidoreductase(decarboxylating and acceptor-2-methylpropanoylating)
   2 H+ + Thiamine diphosphate + 3-Methyl-2-oxobutanoate => CO2 + 2-Methyl-1-hydroxypropyl-ThPP  (mitochondrion)

1791. puta3
   2 H+ + NADH + L-Glutamate => H2O + NAD+ + L-Glutamate 5-semialdehyde  (mitochondrion)
   Genes: PAS_chr2-1_0853

1792. L-glutamate 5-semialdehyde dehydratase (spontaneous)
   L-Glutamate 5-semialdehyde <=> H2O + H+ + 1-Pyrroline-5-carboxylate  (mitochondrion)

1793. 1-pyrroline-5-carboxylate dehydrogenase, mitochondrial
   2 H2O + NAD+ + 1-Pyrroline-5-carboxylate => H+ + NADH + L-Glutamate  (mitochondrion)
   Genes: PAS_chr2-2_0496

1794. puta3
   2 H+ + NADH + L-Glutamate => H2O + NAD+ + L-Glutamate 5-semialdehyde  (mitochondrion)
   Genes: PAS_chr4_0254

1795. D1-pyrroline-5-carboxylate dehydrogenase, mitochondrial
   H2O + NADP + L-Glutamate 5-semialdehyde => 2 H+ + NADPH + L-Glutamate  (mitochondrion)
   Genes: PAS_chr2-2_0496

1796. N-acteylglutamate synthase, mitochondrial
   Acetyl-CoA + L-Glutamate => H+ + CoA + N-Acetyl-L-glutamate  (mitochondrion)
   Genes: PAS_chr3_0176

1797. aspartate transaminase
   L-Glutamate + Oxaloacetate => 2-Oxoglutarate + L-Aspartate  (mitochondrion)
   Genes: PAS_chr1-1_0200

1798. 2-Oxogluterate dehydrogenase
   5 H+ + Thiamine diphosphate + 2-Oxoglutarate => CO2 + 3-Carboxy-1-hydroxypropyl-ThPP  (mitochondrion)
   Genes: PAS_chr2-1_0089

1799. 2-Oxogluterate dehydrogenase
   3-Carboxy-1-hydroxypropyl-ThPP + Lipoamide => 4 H+ + Thiamine diphosphate + S-Succinyldihydrolipoamide  (mitochondrion)
   Genes: PAS_chr2-1_0089

1800. oxoglutarate dehydrogenase (dihydrolipoamide S-succinyltransferase)
   CoA + S-Succinyldihydrolipoamide => Succinyl-CoA + Dihydrolipoamide  (mitochondrion)
   Genes: PAS_chr2-1_0089

1801. 5-aminolevulinate synthase
   H+ + Succinyl-CoA + Glycine => CO2 + CoA + 5-Aminolevulinate  (mitochondrion)
   Genes: PAS_chr2-1_0716

1802. Succinate--CoA ligase (ADP-forming)
   Phosphate + ADP + Succinyl-CoA => ATP + CoA + Succinate  (mitochondrion)
   Genes: PAS_chr2-2_0407 and PAS_chr3_0831

1803. succinate dehydrogenase (ubiquinone-6), mitochondrial
   Ubiquinone-6 + Succinate => Ubiquinol-6 + Fumarate  (mitochondrion)
   Genes: PAS_chr2-2_0283 and PAS_chr3_1111 and PAS_chr1-4_0487 and PAS_chr4_0733

1804. succinate dehydrogenase (ubiquinone-6), mitochondrial
   Ubiquinol-6 + Fumarate => Ubiquinone-6 + Succinate  (mitochondrion)
   Genes: PAS_chr2-2_0283 and PAS_chr3_1111 and PAS_chr1-4_0487 and PAS_chr4_0733

1805. succinate dehydrogenase
   Succinate + FAD => Fumarate + FADH2  (mitochondrion)
   Genes: PAS_chr3_0225

1806. fumarase, mitochondrial
   H2O + Fumarate => L-Malate  (mitochondrion)
   Genes: PAS_chr3_0647

1807. malic enzyme (NADP), mitochondrial
   NADP + L-Malate => Pyruvate + CO2 + NADPH  (mitochondrion)
   Genes: PAS_chr3_0181

1808. pyruvate dehydrogenase (lipoamide)
   H+ + Thiamine diphosphate + Pyruvate => CO2 + 2-(alpha-Hydroxyethyl)thiamine diphosphate  (mitochondrion)
   Genes: PAS_chr1-1_0050 and PAS_chr1-1_0202 and PAS_chr1-4_0593 and PAS_chr2-2_0294 and PAS_chr1-4_0254

1809. 2-Acetolactate pyruvate-lyase (carboxylating)
   Pyruvate + 2-(alpha-Hydroxyethyl)thiamine diphosphate => Thiamine diphosphate + (S)-2-Acetolactate  (mitochondrion)
   Genes: PAS_chr2-1_0864

1810. acetohydroxy acid isomeroreductase, mitochondrial
   H+ + NADPH + (S)-2-Acetolactate => NADP + 2,3-Dihydroxy-3-methylbutanoate  (mitochondrion)
   Genes: PAS_chr1-1_0432

1811. dihydroxy-acid dehydratase (2,3-dihydroxy-3-methylbutanoate)
   2,3-Dihydroxy-3-methylbutanoate => H2O + 3-Methyl-2-oxobutanoate  (mitochondrion)
   Genes: PAS_chr1-4_0458

1812. dihydroxy-acid dehydratase (2,3-dihydroxy-3-methylbutanoate), mitochondrial
   2,3-Dihydroxy-3-methylbutanoate => H2O + 3-Methyl-2-oxobutanoate  (mitochondrion)
   Genes: PAS_chr1-4_0458

1813. 2-Acetolactate pyruvate-lyase (carboxylating)
   Pyruvate + 2-(alpha-Hydroxyethyl)thiamine diphosphate => Thiamine diphosphate + (S)-2-Acetolactate  (mitochondrion)
   Genes: PAS_chr4_0228

1814. (S)-2-Aceto-2-hydroxybutanoate pyruvate-lyase (carboxylating)
   2-(alpha-Hydroxyethyl)thiamine diphosphate + 2-Oxobutanoate => Thiamine diphosphate + (S)-2-Aceto-2-hydroxybutanoate  (mitochondrion)
   Genes: PAS_chr2-1_0864

1815. (R)-2,3-Dihydroxy-3-methylpentanoate:NADP+ oxidoreductase
   (S)-2-Aceto-2-hydroxybutanoate => (R)-3-Hydroxy-3-methyl-2-oxopentanoate  (mitochondrion)
   Genes: PAS_chr1-1_0432

1816. (R)-2,3-Dihydroxy-3-methylpentanoate:NADP+ oxidoreductase
   H+ + NADPH + (R)-3-Hydroxy-3-methyl-2-oxopentanoate => NADP + (R)-2,3-Dihydroxy-3-methylpentanoate  (mitochondrion)
   Genes: PAS_chr1-1_0432

1817. dihydroxy-acid dehydratase (2,3-dihydroxy-3-methylpentanoate), mitochondrial
   (R)-2,3-Dihydroxy-3-methylpentanoate => H2O + (S)-3-Methyl-2-oxopentanoate  (mitochondrion)
   Genes: PAS_chr1-4_0458

1818. (S)-2-Aceto-2-hydroxybutanoate pyruvate-lyase (carboxylating)
   2-(alpha-Hydroxyethyl)thiamine diphosphate + 2-Oxobutanoate => Thiamine diphosphate + (S)-2-Aceto-2-hydroxybutanoate  (mitochondrion)
   Genes: PAS_chr4_0228

1819. acetolactate synthase, mitochondrial
   H+ + 2 Pyruvate => CO2 + (S)-2-Acetolactate  (mitochondrion)
   Genes: PAS_chr4_0228 and PAS_chr2-1_0864

1820. fumarase, mitochondrial
   L-Malate => H2O + Fumarate  (mitochondrion)
   Genes: PAS_chr3_0647

1821. succinate dehydrogenase
   Fumarate + FADH2 => Succinate + FAD  (mitochondrion)
   Genes: PAS_chr3_0225

1822. Succinate--CoA ligase (ADP-forming)
   ATP + CoA + Succinate => Phosphate + ADP + Succinyl-CoA  (mitochondrion)
   Genes: PAS_chr2-2_0407 and PAS_chr3_0831

1823. malate dehydrogenase, mitochondrial
   NAD+ + L-Malate => H+ + NADH + Oxaloacetate  (mitochondrion)
   Genes: PAS_chr2-1_0238

1824. citrate synthase
   H2O + Acetyl-CoA + Oxaloacetate => H+ + CoA + Citrate  (mitochondrion)
   Genes: PAS_chr1-1_0475

1825. Aconitate hydratase
   Citrate => Isocitrate  (mitochondrion)
   Genes: PAS_chr1-3_0104

1826. Isocitrate dehydrogenase (NAD+)
   NAD+ + Isocitrate => CO2 + NADH + 2-Oxoglutarate  (mitochondrion)
   Genes: PAS_chr2-1_0120 and PAS_chr4_0580

1827. aspartate transaminase
   2-Oxoglutarate + L-Aspartate => L-Glutamate + Oxaloacetate  (mitochondrion)
   Genes: PAS_chr1-1_0200

1828. glutamyl-tRNA synthetase, mitochondrial
   ATP + L-Glutamate + tRNA (Glu) => Diphosphate + AMP + L-Glutamyl-tRNA(Glu)  (mitochondrion)
   Genes: PAS_chr1-1_0241

1829. malate dehydrogenase, mitochondrial
   H+ + NADH + Oxaloacetate => NAD+ + L-Malate  (mitochondrion)
   Genes: PAS_chr2-1_0238

1830. malic enzyme (NAD), mitochondrial
   NAD+ + L-Malate => Pyruvate + CO2 + NADH  (mitochondrion)
   Genes: PAS_chr3_0181

1831. 2-methylcitrate synthase
   H2O + Oxaloacetate + Propanoyl-CoA => H+ + CoA + 2-Methylcitrate  (mitochondrion)
   Genes: PAS_chr1-1_0475

1832. 2-methylcitrate dehydratase
   2-Methylcitrate => H2O + (Z)-But-2-ene-1,2,3-tricarboxylate  (mitochondrion)
   Genes: PAS_chr3_0510

1833. homocitrate synthase
   H2O + Acetyl-CoA + 2-Oxoglutarate => H+ + CoA + Homocitrate  (mitochondrion)
   Genes: PAS_chr1-4_0421

1834. 2-methylcitrate dehydratase, mitochondrial
   Homocitrate => H2O + But-1-ene-1,2,4-tricarboxylate  (mitochondrion)
   Genes: PAS_chr4_0795

1835. homoacontinate hydratase, mitochondrial
   H2O + But-1-ene-1,2,4-tricarboxylate => Homoisocitrate  (mitochondrion)
   Genes: PAS_chr4_0795

1836. homoisocitrate dehydrogenase
   NAD+ + Homoisocitrate => H+ + NADH + Oxaloglutarate  (mitochondrion)
   Genes: PAS_chr2-2_0168

1837. homoisocitrate dehydrogenase
   H+ + NADH + Oxaloglutarate => NAD+ + Homoisocitrate  (mitochondrion)
   Genes: PAS_chr2-2_0168

1838. homoacontinate hydratase, mitochondrial
   Homoisocitrate => H2O + But-1-ene-1,2,4-tricarboxylate  (mitochondrion)
   Genes: PAS_chr4_0795

1839. 2-methylcitrate dehydratase, mitochondrial
   H2O + But-1-ene-1,2,4-tricarboxylate => Homocitrate  (mitochondrion)
   Genes: PAS_chr4_0795

1840. homocitrate synthase
   H2O + Acetyl-CoA + 2-Oxoglutarate => H+ + CoA + Homocitrate  (mitochondrion)
   Genes: PAS_chr1-1_0313

1841. Isocitrate dehydrogenase (NADP+)
   NADP + Isocitrate => CO2 + NADPH + 2-Oxoglutarate  (mitochondrion)
   Genes: PAS_chr1-1_0233

1842. Isocitrate:NADP+ oxidoreductase
   NAD+ + Isocitrate => H+ + NADH + Oxalosuccinate  (mitochondrion)
   Genes: PAS_chr2-1_0120 and PAS_chr4_0580

1843. oxalosuccinate carboxy-lyase (2-oxoglutarate-forming)
   H+ + Oxalosuccinate => CO2 + 2-Oxoglutarate  (mitochondrion)
   Genes: PAS_chr2-1_0120 and PAS_chr4_0580

1844. Aconitate hydratase
   Isocitrate => Citrate  (mitochondrion)
   Genes: PAS_chr1-3_0104

1845. Aconitate hydratase
   Citrate => Isocitrate  (mitochondrion)
   Genes: PAS_chr3_0659

1846. Aconitate hydratase
   Isocitrate => Citrate  (mitochondrion)
   Genes: PAS_chr3_0659

1847. oxoglutarate dehydrogenase (dihydrolipoamide S-succinyltransferase)
   CoA + S-Succinyldihydrolipoamide => Succinyl-CoA + Dihydrolipoamide  (mitochondrion)
   Genes: PAS_chr2-2_0048

1848. oxoglutarate dehydrogenase (dihydrolipoamide S-succinyltransferase)
   CoA + S-Succinyldihydrolipoamide => Succinyl-CoA + Dihydrolipoamide  (mitochondrion)
   Genes: PAS_chr1-3_0094

1849. Aspartyl-tRNA synthetase, mitochondrial
   ATP + L-Aspartate + tRNA(Asp) => Diphosphate + AMP + L-Aspartyl-tRNA(Asp)  (mitochondrion)
   Genes: PAS_chr4_0101

1850. puta3
   H2O + NAD+ + L-Glutamate 5-semialdehyde => 2 H+ + NADH + L-Glutamate  (mitochondrion)
   Genes: PAS_chr2-1_0853

1851. puta3
   H2O + NAD+ + L-Glutamate 5-semialdehyde => 2 H+ + NADH + L-Glutamate  (mitochondrion)
   Genes: PAS_chr4_0254

1852. tyrosyl-tRNA synthetase, mitochondrial
   ATP + L-Tyrosine + tRNA(Tyr) => Diphosphate + AMP + L-Tyrosyl-tRNA(Tyr)  (mitochondrion)
   Genes: PAS_chr3_1110

1853. Acetyl-CoA ACP transacylase
   Acetyl-CoA + acyl carrier protein => CoA + Acetyl-ACP  (mitochondrion)
   Genes: PAS_chr3_0631

1854. beta-ketoacyl-ACP synthase
   H+ + Acetyl-ACP + Malonyl-[acyl-carrier protein] => CO2 + acyl carrier protein + Acetoacetyl-[acp]  (mitochondrion)
   Genes: PAS_chr4_0511

1855. Acetyl-CoA ACP transacylase
   Acetyl-CoA + acyl carrier protein => CoA + Acetyl-ACP  (mitochondrion)
   Genes: PAS_chr3_1119

1856. Acetyl-CoA ACP transacylase
   CoA + Acetyl-ACP => Acetyl-CoA + acyl carrier protein  (mitochondrion)
   Genes: PAS_chr3_0631

1857. Acetyl-CoA ACP transacylase
   Acetyl-CoA + acyl carrier protein => CoA + Acetyl-ACP  (mitochondrion)
   Genes: PAS_chr2-1_0856

1858. Acetyl-CoA ACP transacylase
   CoA + Acetyl-ACP => Acetyl-CoA + acyl carrier protein  (mitochondrion)
   Genes: PAS_chr3_1119

1859. Acetyl-CoA ACP transacylase
   Acetyl-CoA + acyl carrier protein => CoA + Acetyl-ACP  (mitochondrion)
   Genes: PAS_chr2-1_0224

1860. Acetyl-CoA ACP transacylase
   CoA + Acetyl-ACP => Acetyl-CoA + acyl carrier protein  (mitochondrion)
   Genes: PAS_chr2-1_0856

1861. Acetyl-CoA ACP transacylase
   Acetyl-CoA + acyl carrier protein => CoA + Acetyl-ACP  (mitochondrion)
   Genes: PAS_chr4_0311

1862. Acetyl-CoA ACP transacylase
   CoA + Acetyl-ACP => Acetyl-CoA + acyl carrier protein  (mitochondrion)
   Genes: PAS_chr2-1_0224

1863. Acetyl-CoA ACP transacylase
   Acetyl-CoA + acyl carrier protein => CoA + Acetyl-ACP  (mitochondrion)
   Genes: PAS_chr4_0511

1864. Acetyl-CoA ACP transacylase
   CoA + Acetyl-ACP => Acetyl-CoA + acyl carrier protein  (mitochondrion)
   Genes: PAS_chr4_0311

1865. Malonyl-CoA-ACP transacylase, mitochondrial
   Malonyl-CoA + acyl carrier protein => CoA + Malonyl-[acyl-carrier protein]  (mitochondrion)
   Genes: PAS_chr3_0631

1866. 3-oxoacyl-[acyl-carrier-protein] synthase (n-C10:0)
   H+ + Malonyl-[acyl-carrier protein] + Octanoyl-ACP => CO2 + acyl carrier protein + 3-Oxodecanoyl-[acp]  (mitochondrion)
   Genes: PAS_chr4_0511

1867. 3-oxoacyl-[acyl-carrier-protein] reductase (n-C10:0)
   H+ + NADPH + 3-Oxodecanoyl-[acp] => NADP + (3R)-3-Hydroxydecanoyl-[acyl-carrier protein]  (mitochondrion)
   Genes: PAS_chr2-1_0520

1868. 3-hydroxyacyl-[acyl-carrier-protein] dehydratase (n-C10:0)
   (3R)-3-Hydroxydecanoyl-[acyl-carrier protein] => H2O + trans-Dec-2-enoyl-[acp]  (mitochondrion)
   Genes: PAS_chr3_0631

1869. enoyl-[acyl-carrier-protein] reductase (NADPH) (n-C10:0)
   H+ + NADPH + trans-Dec-2-enoyl-[acp] => NADP + Decanoyl-ACP  (mitochondrion)
   Genes: PAS_chr4_0780

1870. 3-oxoacyl-[acyl-carrier-protein] synthase (n-C12:0)
   H+ + Malonyl-[acyl-carrier protein] + Decanoyl-ACP => CO2 + acyl carrier protein + 3-Oxododecanoyl-[acp]  (mitochondrion)
   Genes: PAS_chr4_0511

1871. 3-oxoacyl-[acyl-carrier-protein] reductase (n-C12:0)
   H+ + NADPH + 3-Oxododecanoyl-[acp] => NADP + (R)-3-Hydroxydodecanoyl-[acp]  (mitochondrion)
   Genes: PAS_chr2-1_0520

1872. 3-hydroxyacyl-[acyl-carrier-protein] dehydratase (n-C12:0)
   (R)-3-Hydroxydodecanoyl-[acp] => H2O + trans-Dodec-2-enoyl-[acp]  (mitochondrion)
   Genes: PAS_chr3_0631

1873. enoyl-[acyl-carrier-protein] reductase (NADPH) (n-C12:0)
   H+ + NADPH + trans-Dodec-2-enoyl-[acp] => NADP + Dodecanoyl-ACP  (mitochondrion)
   Genes: PAS_chr4_0780

1874. 3-oxoacyl-[acyl-carrier-protein] synthase (n-C14:0)
   H+ + Malonyl-[acyl-carrier protein] + Dodecanoyl-ACP => CO2 + acyl carrier protein + 3-Oxotetradecanoyl-[acp]  (mitochondrion)
   Genes: PAS_chr4_0511

1875. 3-oxoacyl-[acyl-carrier-protein] reductase (n-C14:0)
   H+ + NADPH + 3-Oxotetradecanoyl-[acp] => NADP + (3R)-3-Hydroxytetradecanoyl-[acyl-carrier protein]  (mitochondrion)
   Genes: PAS_chr2-1_0520

1876. 3-hydroxyacyl-[acyl-carrier-protein] dehydratase (n-C14:0)
   (3R)-3-Hydroxytetradecanoyl-[acyl-carrier protein] => H2O + trans-Tetradec-2-enoyl-[acp]  (mitochondrion)
   Genes: PAS_chr3_0631

1877. enoyl-[acyl-carrier-protein] reductase (NADPH) (n-C14:0)
   H+ + NADPH + trans-Tetradec-2-enoyl-[acp] => NADP + Myristoyl-ACP  (mitochondrion)
   Genes: PAS_chr4_0780

1878. 3-oxoacyl-[acyl-carrier-protein] synthase (n-C16:0)
   H+ + Malonyl-[acyl-carrier protein] + Myristoyl-ACP => CO2 + acyl carrier protein + 3-Oxohexadecanoyl-[acp]  (mitochondrion)
   Genes: PAS_chr4_0511

1879. 3-oxoacyl-[acyl-carrier-protein] reductase (n-C16:0)
   H+ + NADPH + 3-Oxohexadecanoyl-[acp] => NADP + (3R)-3-Hydroxypalmitoyl-[acyl-carrier protein]  (mitochondrion)
   Genes: PAS_chr2-1_0520

1880. 3-hydroxyacyl-[acyl-carrier-protein] dehydratase (n-C16:0)
   (3R)-3-Hydroxypalmitoyl-[acyl-carrier protein] => H2O + trans-Hexadec-2-enoyl-[acp]  (mitochondrion)
   Genes: PAS_chr3_0631

1881. enoyl-[acyl-carrier-protein] reductase (NADPH) (n-C16:0)
   H+ + NADPH + trans-Hexadec-2-enoyl-[acp] => NADP + Palmitoyl-ACP  (mitochondrion)
   Genes: PAS_chr4_0780

1882. 3-oxoacyl-[acyl-carrier-protein] synthase (n-C18:0)
   H+ + Malonyl-[acyl-carrier protein] + Palmitoyl-ACP => CO2 + acyl carrier protein + 3-Oxostearoyl-[acp]  (mitochondrion)
   Genes: PAS_chr4_0511

1883. 3-oxoacyl-[acyl-carrier-protein] reductase (n-C18:0)
   H+ + NADPH + 3-Oxostearoyl-[acp] => NADP + 3-Hydroxyoctadecanoyl-[acp]  (mitochondrion)
   Genes: PAS_chr2-1_0520

1884. 3-hydroxyacyl-[acyl-carrier-protein] dehydratase (n-C18:0)
   3-Hydroxyoctadecanoyl-[acp] => H2O + (2E)-Octadecenoyl-[acp]  (mitochondrion)
   Genes: PAS_chr3_0631

1885. enoyl-[acyl-carrier-protein] reductase (NADH) (n-C18:0)
   H+ + NADPH + (2E)-Octadecenoyl-[acp] => NADP + Octadecanoyl-ACP  (mitochondrion)
   Genes: PAS_chr4_0780

1886. enoyl-[acyl-carrier-protein] reductase (NADH) (n-C18:0)
   NADP + Octadecanoyl-ACP => H+ + NADPH + (2E)-Octadecenoyl-[acp]  (mitochondrion)
   Genes: PAS_chr4_0780

1887. enoyl-[acyl-carrier-protein] reductase (NADH) (n-C18:0)
   H+ + NADPH + (2E)-Octadecenoyl-[acp] => NADP + Octadecanoyl-ACP  (mitochondrion)
   Genes: PAS_chr4_0311

1888. enoyl-[acyl-carrier-protein] reductase (NADH) (n-C18:0)
   NADP + Octadecanoyl-ACP => H+ + NADPH + (2E)-Octadecenoyl-[acp]  (mitochondrion)
   Genes: PAS_chr4_0311

1889. 3-oxoacyl-[acyl-carrier-protein] reductase (n-C18:0)
   NADP + 3-Hydroxyoctadecanoyl-[acp] => H+ + NADPH + 3-Oxostearoyl-[acp]  (mitochondrion)
   Genes: PAS_chr2-1_0520

1890. 3-oxoacyl-[acyl-carrier-protein] reductase (n-C18:0)
   H+ + NADPH + 3-Oxostearoyl-[acp] => NADP + 3-Hydroxyoctadecanoyl-[acp]  (mitochondrion)
   Genes: PAS_chr2-1_0856

1891. 3-oxoacyl-[acyl-carrier-protein] reductase (n-C18:0)
   NADP + 3-Hydroxyoctadecanoyl-[acp] => H+ + NADPH + 3-Oxostearoyl-[acp]  (mitochondrion)
   Genes: PAS_chr2-1_0856

1892. Malonyl-CoA-ACP transacylase, mitochondrial
   Malonyl-CoA + acyl carrier protein => CoA + Malonyl-[acyl-carrier protein]  (mitochondrion)
   Genes: PAS_chr3_1119

1893. 3-oxoacyl-[acyl-carrier-protein] synthase (n-C6:0)
   H+ + Malonyl-[acyl-carrier protein] + Butyryl-[acp] => CO2 + acyl carrier protein + 3-Oxohexanoyl-[acp]  (mitochondrion)
   Genes: PAS_chr4_0511

1894. 3-oxoacyl-[acyl-carrier-protein] reductase (n-C6:0)
   H+ + NADPH + 3-Oxohexanoyl-[acp] => NADP + (R)-3-Hydroxyhexanoyl-[acp]  (mitochondrion)
   Genes: PAS_chr2-1_0520

1895. 3-hydroxyacyl-[acyl-carrier-protein] dehydratase (n-C6:0)
   (R)-3-Hydroxyhexanoyl-[acp] => H2O + trans-Hex-2-enoyl-[acp]  (mitochondrion)
   Genes: PAS_chr3_0631

1896. enoyl-[acyl-carrier-protein] reductase (NADPH) (n-C6:0)
   H+ + NADPH + trans-Hex-2-enoyl-[acp] => NADP + Hexanoyl-[acp]  (mitochondrion)
   Genes: PAS_chr4_0780

1897. 3-oxoacyl-[acyl-carrier-protein] synthase (n-C8:0)
   H+ + Malonyl-[acyl-carrier protein] + Hexanoyl-[acp] => CO2 + acyl carrier protein + 3-Oxooctanoyl-[acp]  (mitochondrion)
   Genes: PAS_chr4_0511

1898. 3-oxoacyl-[acyl-carrier-protein] reductase (n-C8:0)
   H+ + NADPH + 3-Oxooctanoyl-[acp] => NADP + (3R)-3-Hydroxyoctanoyl-[acyl-carrier protein]  (mitochondrion)
   Genes: PAS_chr2-1_0520

1899. 3-hydroxyacyl-[acyl-carrier-protein] dehydratase (n-C8:0)
   (3R)-3-Hydroxyoctanoyl-[acyl-carrier protein] => H2O + trans-Oct-2-enoyl-[acp]  (mitochondrion)
   Genes: PAS_chr3_0631

1900. enoyl-[acyl-carrier-protein] reductase (NADPH) (n-C8:0)
   H+ + NADPH + trans-Oct-2-enoyl-[acp] => NADP + Octanoyl-ACP  (mitochondrion)
   Genes: PAS_chr4_0780

1901. enoyl-[acyl-carrier-protein] reductase (NADPH) (n-C8:0)
   NADP + Octanoyl-ACP => H+ + NADPH + trans-Oct-2-enoyl-[acp]  (mitochondrion)
   Genes: PAS_chr4_0780

1902. enoyl-[acyl-carrier-protein] reductase (NADPH) (n-C8:0)
   H+ + NADPH + trans-Oct-2-enoyl-[acp] => NADP + Octanoyl-ACP  (mitochondrion)
   Genes: PAS_chr4_0311

1903. enoyl-[acyl-carrier-protein] reductase (NADPH) (n-C8:0)
   NADP + Octanoyl-ACP => H+ + NADPH + trans-Oct-2-enoyl-[acp]  (mitochondrion)
   Genes: PAS_chr4_0311

1904. octanoyl-[acp]:protein N6-octanoyltransferase
   Octanoyl-ACP + Apoprotein => H+ + acyl carrier protein + Enzyme N6-(octanoyl)lysine  (mitochondrion)
   Genes: PAS_chr1-1_0243 Closed in the default model.

1905. Malonyl-CoA-ACP transacylase, mitochondrial
   Malonyl-CoA + acyl carrier protein => CoA + Malonyl-[acyl-carrier protein]  (mitochondrion)
   Genes: PAS_chr2-1_0856

1906. Malonyl-CoA-ACP transacylase, mitochondrial
   CoA + Malonyl-[acyl-carrier protein] => Malonyl-CoA + acyl carrier protein  (mitochondrion)
   Genes: PAS_chr3_0631

1907. Malonyl-CoA-ACP transacylase, mitochondrial
   Malonyl-CoA + acyl carrier protein => CoA + Malonyl-[acyl-carrier protein]  (mitochondrion)
   Genes: PAS_chr2-1_0224

1908. Malonyl-CoA-ACP transacylase, mitochondrial
   CoA + Malonyl-[acyl-carrier protein] => Malonyl-CoA + acyl carrier protein  (mitochondrion)
   Genes: PAS_chr3_1119

1909. Malonyl-CoA-ACP transacylase, mitochondrial
   Malonyl-CoA + acyl carrier protein => CoA + Malonyl-[acyl-carrier protein]  (mitochondrion)
   Genes: PAS_chr4_0311

1910. Malonyl-CoA-ACP transacylase, mitochondrial
   CoA + Malonyl-[acyl-carrier protein] => Malonyl-CoA + acyl carrier protein  (mitochondrion)
   Genes: PAS_chr2-1_0856

1911. Malonyl-CoA-ACP transacylase, mitochondrial
   Malonyl-CoA + acyl carrier protein => CoA + Malonyl-[acyl-carrier protein]  (mitochondrion)
   Genes: PAS_chr4_0511

1912. Malonyl-CoA-ACP transacylase, mitochondrial
   CoA + Malonyl-[acyl-carrier protein] => Malonyl-CoA + acyl carrier protein  (mitochondrion)
   Genes: PAS_chr2-1_0224

1913. Acetyl-Coa carboxylase, mitochondrial
   H+ + Phosphate + ADP + Malonyl-CoA => ATP + Acetyl-CoA + Bicarbonate  (mitochondrion)
   Genes: PAS_chr1-4_0249

1914. carnitine O-aceyltransferase, mitochondrial
   Acetyl-CoA + Carnitine => CoA + O-Acetylcarnitine  (mitochondrion)
   Genes: PAS_chr3_0069

1915. carnitine O-aceyltransferase, mitochondrial
   CoA + O-Acetylcarnitine => Acetyl-CoA + Carnitine  (mitochondrion)
   Genes: PAS_chr3_0069

1916. carnitine O-aceyltransferase, mitochondrial
   Acetyl-CoA + Carnitine => CoA + O-Acetylcarnitine  (mitochondrion)
   Genes: PAS_chr2-2_0355

1917. carnitine O-aceyltransferase, mitochondrial
   CoA + O-Acetylcarnitine => Acetyl-CoA + Carnitine  (mitochondrion)
   Genes: PAS_chr2-2_0355

1918. Acetyl-Coa carboxylase, mitochondrial
   ATP + Acetyl-CoA + Bicarbonate => H+ + Phosphate + ADP + Malonyl-CoA  (mitochondrion)
   Genes: PAS_chr1-4_0249

1919. Carbonate dehydratase
   H+ + Bicarbonate => H2O + CO2  (mitochondrion)
   Genes: PAS_chr4_0578

1920. Malonyl-CoA-ACP transacylase, mitochondrial
   CoA + Malonyl-[acyl-carrier protein] => Malonyl-CoA + acyl carrier protein  (mitochondrion)
   Genes: PAS_chr4_0311

1921. Malonyl-CoA-ACP transacylase, mitochondrial
   CoA + Malonyl-[acyl-carrier protein] => Malonyl-CoA + acyl carrier protein  (mitochondrion)
   Genes: PAS_chr4_0511

1922. protein N6-(octanoyl)lysine:sulfur sulfurtransferase
   2 S-Adenosyl-L-methionine + Enzyme N6-(octanoyl)lysine + 2 Sulfur => Lipoamide + 2 L-Methionine + 2 5'-Deoxyadenosine  (mitochondrion)
   Genes: PAS_chr1-4_0425 Closed in the default model.

1923. methionyl-tRNA synthetase, mitochondrial
   ATP + L-Methionine + tRNA(Met) => Diphosphate + AMP + L-Methionyl-tRNA (Met)  (mitochondrion)
   Genes: PAS_chr2-1_0396

1924. octanoyl-[acp]:sulfur sulfurtransferase
   2 S-Adenosyl-L-methionine + Octanoyl-ACP + 2 Sulfur => 2 L-Methionine + 2 5'-Deoxyadenosine + Lipoyl-[acp]  (mitochondrion)
   Genes: PAS_chr1-4_0425 Closed in the default model.

1925. lipoyl-[acp]:protein N6-lipoyltransferase
   Apoprotein + Lipoyl-[acp] => acyl carrier protein + Lipoamide  (mitochondrion)
   Genes: PAS_chr1-1_0243 Closed in the default model.

1926. 3-oxoacyl-[acyl-carrier-protein] reductase (n-C8:0)
   NADP + (3R)-3-Hydroxyoctanoyl-[acyl-carrier protein] => H+ + NADPH + 3-Oxooctanoyl-[acp]  (mitochondrion)
   Genes: PAS_chr2-1_0520

1927. 3-oxoacyl-[acyl-carrier-protein] reductase (n-C8:0)
   H+ + NADPH + 3-Oxooctanoyl-[acp] => NADP + (3R)-3-Hydroxyoctanoyl-[acyl-carrier protein]  (mitochondrion)
   Genes: PAS_chr2-1_0856

1928. 3-oxoacyl-[acyl-carrier-protein] reductase (n-C8:0)
   NADP + (3R)-3-Hydroxyoctanoyl-[acyl-carrier protein] => H+ + NADPH + 3-Oxooctanoyl-[acp]  (mitochondrion)
   Genes: PAS_chr2-1_0856

1929. enoyl-[acyl-carrier-protein] reductase (NADPH) (n-C6:0)
   NADP + Hexanoyl-[acp] => H+ + NADPH + trans-Hex-2-enoyl-[acp]  (mitochondrion)
   Genes: PAS_chr4_0780

1930. enoyl-[acyl-carrier-protein] reductase (NADPH) (n-C6:0)
   H+ + NADPH + trans-Hex-2-enoyl-[acp] => NADP + Hexanoyl-[acp]  (mitochondrion)
   Genes: PAS_chr4_0311

1931. enoyl-[acyl-carrier-protein] reductase (NADPH) (n-C6:0)
   NADP + Hexanoyl-[acp] => H+ + NADPH + trans-Hex-2-enoyl-[acp]  (mitochondrion)
   Genes: PAS_chr4_0311